One subsystem of Path2Models BMID000000142077, a genome-scale metabolic model of Clostridium saccharoperbutylacetonicum N1-4(HMT): 20 reactions and 30 genes.
The model assigns no subsystems; reactions are grouped by the KEGG pathway of their KEGG reaction, so a group may be only a fragment of its pathway. Arrows are two-way because the pipeline did not curate directions.

reaction | equation | compartment | EC | gene rule | PMID
oxalosuccinate carboxy-lyase (2-oxoglutarate-forming) | H(+) + oxalatosuccinate(3-) <-> CO(2) + 2-oxoglutarate | intracellular | 1.1.1.41, 1.1.1.42, 4.1.1.- | Cspa_c44110 | -
2-oxoglutarate:ferredoxin oxidoreductase (decarboxylating) | 2 H(+) + CO(2) + 2 reduced ferredoxin + succinyl-CoA(5-) <-> CoA + 2 oxidized ferredoxin + 2-oxoglutarate | intracellular | 1.2.7.3 | Cspa_c35070 or Cspa_c35080 | -
Isocitrate:NAD+ oxidoreductase (decarboxylating) | NAD(+) + isocitrate(3-) <-> NADH(2-) + CO(2) + 2-oxoglutarate | intracellular | 1.1.1.286, 1.1.1.41 | Cspa_c44110 | -
R00621 | 2 H(+) + 2-oxoglutarate + Thiamine diphosphate <-> CO(2) + 3-Carboxy-1-hydroxypropyl-ThPP | intracellular | 1.2.4.2 | Cspa_c35070 or Cspa_c35080 | -
R03316 | [Dihydrolipoyllysine-residue succinyltransferase] S-succinyldihydrolipoyllysine + Thiamine diphosphate <-> 3-Carboxy-1-hydroxypropyl-ThPP + Enzyme N6-(lipoyl)lysine | intracellular | 1.2.4.2 | Cspa_c35070 or Cspa_c35080 | -
enzyme N6-(dihydrolipoyl)lysine:NAD+ oxidoreductase | H(+) + NADH(2-) + Enzyme N6-(lipoyl)lysine <-> dihydrolipoylprotein + NAD(+) | intracellular | 1.8.1.4 | Cspa_c35070 or Cspa_c35080 | -
succinyl-CoA:enzyme N6-(dihydrolipoyl)lysine S-succinyltransferase | dihydrolipoylprotein + succinyl-CoA(5-) <-> CoA + [Dihydrolipoyllysine-residue succinyltransferase] S-succinyldihydrolipoyllysine | intracellular | 2.3.1.61 | Cspa_c35070 or Cspa_c35080 | -
ATP:oxaloacetate carboxy-lyase (transphosphorylating;phosphoenolpyruvate-forming) | CO(2) + ADP + phosphoenolpyruvate <-> ATP + oxaloacetate | intracellular | 4.1.1.49 | Cspa_c37340 or Cspa_c44250 | -
Pyruvate:carbon-dioxide ligase (ADP-forming) | pyruvate + ATP + bicarbonate <-> H(+) + oxaloacetate + ADP + phosphate | intracellular | 6.4.1.1 | Cspa_c56330 | -
GTP:oxaloacetate carboxy-lyase (adding GTP;phosphoenolpyruvate-forming) | H(+) + oxaloacetate + GTP <-> CO(2) + GDP(2-) + phosphoenolpyruvate | intracellular | 4.1.1.32 | Cspa_c37340 or Cspa_c44250 | -
pyruvate:thiamin diphosphate acetaldehydetransferase (decarboxylating) | H(+) + H(+) + pyruvate + Thiamine diphosphate <-> CO(2) + 2-Hydroxyethyl-ThPP | intracellular | 1.2.4.1, 2.2.1.6, 4.1.1.1 | Cspa_c02740 or Cspa_c02800 or Cspa_c16170 or Cspa_c32030 or Cspa_c32040 or Cspa_c37470 or Cspa_c54110 | -
pyruvate:ferredoxin 2-oxidoreductase (CoA-acetylating) | H(+) + CO(2) + reduced ferredoxin + acetyl-CoA(4-) <-> CoA + oxidized ferredoxin + pyruvate | intracellular | 1.2.7.-, 1.2.7.1 | Cspa_c33280 or Cspa_c45990 or Cspa_c25010 or Cspa_c47390 | -
ITP:oxaloacetate carboxy-lyase (adding ITP; phosphoenolpyruvate-forming) | H(+) + CO(2) + phosphoenolpyruvate + IDP <-> ITP(3-) + oxaloacetate | intracellular | 4.1.1.32, 4.1.1.49 | Cspa_c37340 or Cspa_c44250 | -
acetyl-CoA:oxaloacetate C-acetyltransferase (thioester-hydrolysing) | H2O + acetyl-CoA(4-) + oxaloacetate <-> H(+) + CoA + citrate | intracellular | 2.3.3.1, 2.3.3.3, 4.1.3.7 | Cspa_c37390 or Cspa_c37400 or Cspa_c37410 or Cspa_c44180 or Cspa_c44190 or Cspa_c44200 | -
citrate hydro-lyase (cis-aconitate-forming) | H2O + cis-aconitate(3-) <-> citrate | intracellular | 4.2.1.3, 4.2.1.4 | Cspa_c00810 or Cspa_c44140 | -
acetyl-CoA:oxaloacetate C-acetyltransferase [(pro-S)-carboxymethyl-forming, ADP-phosphorylating] | CoA + citrate + ATP <-> acetyl-CoA(4-) + oxaloacetate + ADP + phosphate | intracellular | 2.3.3.8, 4.1.3.6 | Cspa_c37390 or Cspa_c37400 or Cspa_c37410 or Cspa_c44180 or Cspa_c44190 or Cspa_c44200 | -
Isocitrate:NADP+ oxidoreductase | H(+) + oxalatosuccinate(3-) + NADPH <-> NADP(+) + isocitrate(3-) | intracellular | 1.1.1.42 | Cspa_c44110 | -
isocitrate hydro-lyase (cis-aconitate-forming) | H2O + cis-aconitate(3-) <-> isocitrate(3-) | intracellular | 4.2.1.3 | Cspa_c00810 or Cspa_c44140 | -
Succinate:ubiquinone oxidoreductase | succinate(2-) + Ubiquinone <-> Ubiquinol + fumarate(2-) | intracellular | 1.3.5.1 | Cspa_c38540 or Cspa_c47480 or Cspa_c49690 | -
(S)-malate hydro-lyase (fumarate-forming) | H2O + fumarate(2-) <-> (S)-malate | intracellular | 4.2.1.2 | Cspa_c02260 or Cspa_c02270 | -

Subsystem: Citrate cycle (TCA cycle)